A KEGG organism pathway
Organism: Hyphomicrobium denitrificans 1NES1 (Prokaryotes > Bacteria > Alphaproteobacteria > Hyphomicrobium)
The steps and any description are KEGG's general ones. This genome's genes are matched to them by orthology.
Only part of this genome's gene assignments is listed here.

## Reactions
  D-Glucose 1-phosphate => dTDP-glucose. dTTP + D-Glucose 1-phosphate <=> Diphosphate + dTDP-glucose (R02328, EC 2.7.7.24). Catalysed by glucose-1-phosphate thymidylyltransferase: HYPDE_25003.
  dTDP-glucose => dTDP-4-oxo-6-deoxy-D-glucose. dTDP-glucose <=> dTDP-4-oxo-6-deoxy-D-glucose + H2O (R06513, EC 4.2.1.46). Catalysed by dTDP-glucose 4,6-dehydratase: HYPDE_25008.

Name of this pathway: Acarbose and validamycin biosynthesis - Hyphomicrobium denitrificans 1NES1
KEGG pathway hdt00525
Class: Metabolism > Biosynthesis of other secondary metabolites
